Cyanate Degradation (SMP0354950)

Organism: Fusobacterium varium ATCC 27725
Category: Metabolite Pathway / Metabolic
Propagated by homology from SMP0002111

Description
The cyanate degradation pathway begins with the transportation of cyanate into the cytosol through a cynX transporter. Once inside the cytosol cyanate reacts with hydrogen carbonate and a hydrogen ion through a cyanase resulting in the release of carbon dioxide and carbamate. Carbamate reacts spontaneously with hydrogen resulting in the release of ammonium and carbon dioxide. Carbon dioxide reacts with water through carbonic anhydrase resulting in the release of hydrogen ion and hydrogen carbonate.